Gut microbiome atlas model msp_0125: Lysine degradation
Organism: Firmicutes bacterium CAG:24 / [Clostridium] sp. 2789STDY5834869 & 2789STDY5834922 (metagenomic species pangenome msp_0125)
3 reactions.
The model file names no subsystems; reactions are grouped by the subsystem or pathway that their identifiers have in BiGG, VMH, KEGG or MetaCyc, so a group may be only a fragment of its pathway.

1. L-Lysine carboxy-lyase, EC 4.1.1.18
   L-Lysine + H+ => CO2 + Cadaverine  (cytosol)

2. 4-Trimethylammoniobutanal:NAD+ 1-oxidoreductase, EC 1.2.1.3, 1.2.1.47
   H2O + NAD + 4-Trimethylammoniobutanal => NADH + 2 H+ + gamma-butyrobetaine  (cytosol)

3. 5,10-Methylenetetrahydrofolate:glycine hydroxymethyltransferase, EC 2.1.2.1, 4.1.2.-
   Glycine + 4-Trimethylammoniobutanal <=> 3-Hydroxy-N6,N6,N6-trimethyl-L-lysine  (cytosol)